Cardiolipin Biosynthesis CL(10:0/11:0/14:0/i-14:0) (SMP0175982, PW177674)

Organism: Homo sapiens
Category: Metabolic

Reactions among these elements:
1. Dihydroxyacetone phosphate + NADH => Glycerol 3-phosphate + NAD; catalysed by Glycerol-3-phosphate dehydrogenase [NAD(+)], cytoplasmic (GPD1)
2. Decanoyl-CoA + Glycerol 3-phosphate => Coenzyme A + LysoPA(10:0/0:0); catalysed by Glycerol-3-phosphate acyltransferase (GPAM), glycerol-3-phosphate acyltransferase

Proteins:
Glycerol-3-phosphate dehydrogenase [NAD(+)], cytoplasmic (GPD1, P21695); 1-Acyl-sn-glycerol-3-phosphate acyltransferase epsilon (AGPAT5, Q9NUQ2); Phosphatidate cytidylyltransferase 2 (CDS2, O95674); CDP-diacylglycerol--glycerol-3-phosphate 3-phosphatidyltransferase, mitochondrial (PGS1, Q32NB8); Phosphatidylglycerophosphatase and protein-tyrosine phosphatase 1 (PTPMT1, Q8WUK0); Cardiolipin synthase (CRLS1, Q9UJA2); Glycerol-3-phosphate acyltransferase

Genes in the diagram:
GPAM

Metabolites:
Coenzyme A; Cytidine monophosphate; Cytidine triphosphate; Decanoyl-CoA; Dihydroxyacetone phosphate; Glycerol 3-phosphate; Hydrogen Ion; LysoPA(10:0/0:0); NAD; NADH; PG(16:0/16:0); Phosphate; Pyrophosphate; Undecanoyl-CoA; Water

Description:
Cardiolipin (CL) is an important component of the inner mitochondrial membrane where it constitutes about 20% of the total lipid composition. It is essential for the optimal function of numerous enzymes that are involved in mitochondrial energy metabolism (Wikipedia). Cardiolipin biosynthesis occurs mainly in the mitochondria, but there also exists an alternative synthesis route for CDP-diacylglycerol that takes place in the endoplasmic reticulum. This second route may supplement this pathway. All membrane-localized enzymes are coloured dark green in the image. First, dihydroxyacetone phosphate (or glycerone phosphate) from glycolysis is used by the cytosolic enzyme glycerol-3-phosphate dehydrogenase [NAD(+)] to synthesize sn-glycerol 3-phosphate. Second, the mitochondrial outer membrane enzyme glycerol-3-phosphate acyltransferase esterifies an acyl-group to the sn-1 position of sn-glycerol 3-phosphate to form 1-acyl-sn-glycerol 3-phosphate (lysophosphatidic acid or LPA). Third, the enzyme 1-acyl-sn-glycerol-3-phosphate acyltransferase converts LPA into phosphatidic acid (PA or 1,2-diacyl-sn-glycerol 3-phosphate) by esterifying an acyl-group to the sn-2 position of the glycerol backbone. PA is then transferred to the inner mitochondrial membrane to continue cardiolipin synthesis. Fourth, magnesium-dependent phosphatidate cytidylyltransferase catalyzes the conversion of PA into CDP-diacylglycerol. Fifth, CDP-diacylglycerol--glycerol-3-phosphate 3-phosphatidyltransferase synthesizes phosphatidylglycerophosphate (PGP). Sixth, phosphatidylglycerophosphatase and protein-tyrosine phosphatase dephosphorylates PGP to form phosphatidylglycerol (PG). Last, cardiolipin synthase catalyzes the synthesis of cardiolipin by transferring a phosphatidyl group from a second CDP-diacylglycerol to PG. It requires a divalent metal cation cofactor.

References:
PMID 16678169, PMID 21173190, PMID 22409430, PMID 18238778, PMID 16460752, PMID 24549054, PMID 7772607, PMID 14702039, PMID 17974005